De Novo Triacylglycerol Biosynthesis TG(20:0/17:0/i-21:0) (SMP0105478, PW106519)

Organism: Rattus norvegicus
Category: Metabolite Pathway / Metabolic

Reactions and transport
1. NADH + Dihydroxyacetone phosphate + Hydrogen Ion => NAD + Glycerol 3-phosphate; enzyme: Glycerol-3-phosphate dehydrogenase [NAD(+)], cytoplasmic (Gpd1l)
2. Eicosanoyl-CoA + Glycerol 3-phosphate => Coenzyme A + LPA(20:0/0:0); enzyme: Glycerol-3-phosphate acyltransferase 2, mitochondrial (Gpat2)
3. Transport: LPA(20:0/0:0) [Mitochondrial Outer Membrane] => LPA(20:0/0:0) [Endoplasmic Reticulum Membrane]
4. LPA(20:0/0:0) + Heptadecanoyl-CoA => Coenzyme A + PA(20:0/17:0); enzyme: 1-acylglycerol-3-phosphate O-acyltransferase 1
5. PA(20:0/17:0) + Water => DG(20:0/17:0/0:0) + Phosphate; enzyme: Lipin 2
6. DG(20:0/17:0/0:0) + Isoheneicosanoyl-CoA => Coenzyme A + TG(20:0/17:0/i-21:0); enzyme: Diacylglycerol O-acyltransferase (Dgat1)

Linked pathways
Glycolysis via Dihydroxyacetone phosphate

Proteins
Glycerol-3-phosphate dehydrogenase [NAD(+)] (Gpd1l, D3ZAP9); Glycerol-3-phosphate acyltransferase 2, mitochondrial (Gpat2, D3ZI76); 1-acylglycerol-3-phosphate O-acyltransferase 1; Lipin 2; Diacylglycerol O-acyltransferase 1 (Dgat1, Q9ERM3)

Metabolites
Coenzyme A; DG(20:0/17:0/0:0); Dihydroxyacetone phosphate; Eicosanoyl-CoA; Glycerol 3-phosphate; Heptadecanoyl-CoA; Hydrogen Ion; Isoheneicosanoyl-CoA; LPA(20:0/0:0); NAD; NADH; PA(20:0/17:0); Phosphate; TG(20:0/17:0/i-21:0); Water

Summary
A triglyceride (TG, triacylglycerol, TAG, or triacylglyceride) is an ester derived from glycerol and three fatty acids. Triglycerides are the main constituents of body fat in humans and other animals, as well as vegetable fat. They are also present in the blood to enable the bidirectional transference of adipose fat and blood glucose from the liver, and are a major component of human skin oils (Wikipedia). De novo biosynthesis of triglycerides is also known as the phosphatidic acid pathway, and it is mainly associated with the liver and adipose tissue. All membrane-localized enzymes are coloured dark green in the image. First, dihydroxyacetone phosphate (or glycerone phosphate) from glycolysis is used by the cytosolic enzyme glycerol-3-phosphate dehydrogenase [NAD(+)] to synthesize sn-glycerol 3-phosphate. Second, the mitochondrial outer membrane enzyme glycerol-3-phosphate acyltransferase esterifies an acyl-group to the sn-1 position of sn-glycerol 3-phosphate to form 1-acyl-sn-glycerol 3-phosphate (lysophosphatidic acid or LPA). The next three steps are localized to the endoplasmic reticulum membrane. The enzyme 1-acyl-sn-glycerol-3-phosphate acyltransferase converts LPA into phosphatidic acid (1,2-diacyl-sn-glycerol 3-phosphate) by esterifying an acyl-group to the sn-2 position of the glycerol backbone. Next, magnesium-dependent phosphatidate phosphatase catalyzes the conversion of phosphatidic acid into diacylglycerol. Last, the enzyme diacylglycerol O-acyltransferase synthesizes triacylglycerol from diacylglycerol and a fatty acyl-CoA.

References
PMID 15057822, PMID 22673903